A KEGG organism pathway
Organism: Cupriavidus sp. Agwp_2 (Prokaryotes > Bacteria > Betaproteobacteria > Cupriavidus)
The steps and any description are KEGG's general ones. This genome's genes are matched to them by orthology.

## Interactions and regulation (reference wiring, genes placed by orthology)
LPA45_14330 [MMAB] activates Cob(II)alamin by binding.

## Genes
LPA45_14330: cob(I)yrinic acid a,c-diamide adenosyltransferase [K00798; EC 2.5.1.17]
LPA45_00545: homocysteine S-methyltransferase family protein [K00548; EC 2.1.1.13]
metH (LPA45_00550): (GenBank) methionine synthase [K00548; EC 2.1.1.13]

This pathway is Cobalamin transport and metabolism - Cupriavidus sp. Agwp_2.
KEGG pathway cupa04980
Class: Organismal Systems > Digestive system
